Pathway: Carbon fixation in photosynthetic organisms - Bifidobacterium catenulatum DSM 16992 = JCM 1194 = LMG 11043
KEGG pathway bcat00710
Organism: Bifidobacterium catenulatum DSM 16992 = JCM 1194 = LMG 11043 (Prokaryotes > Bacteria > Actinomycetota > Bifidobacterium)
Derived from the reference map by orthology, which does not show that the pathway is active here.
Only part of this genome's gene assignments is listed here.
Class: Metabolism > Energy metabolism

Reductive pentose phosphate cycle (Calvin cycle) (module M00165, partly present):
1. CO2 + D-Ribulose 1,5-bisphosphate => 3-Phospho-D-glycerate. Reaction R00024.
2. 3-Phospho-D-glycerate => 3-Phospho-D-glyceroyl phosphate. ATP + 3-Phospho-D-glycerate <=> ADP + 3-Phospho-D-glyceroyl phosphate (R01512, EC 2.7.2.3). Catalysed by phosphoglycerate kinase: BBCT_0935.
3. 3-Phospho-D-glyceroyl phosphate => D-Glyceraldehyde 3-phosphate. D-Glyceraldehyde 3-phosphate + Orthophosphate + NAD+ <=> 3-Phospho-D-glyceroyl phosphate + NADH + H+ (R01061, EC 1.2.1.12). Catalysed by glyceraldehyde 3-phosphate dehydrogenase (phosphorylating): BBCT_1189.
4. D-Glyceraldehyde 3-phosphate <=> Glycerone phosphate (R01015, EC 5.3.1.1). Catalysed by triosephosphate isomerase (TIM): BBCT_0936.
5. D-Glyceraldehyde 3-phosphate + Glycerone phosphate => D-Fructose 1,6-bisphosphate. D-Fructose 1,6-bisphosphate <=> Glycerone phosphate + D-Glyceraldehyde 3-phosphate (R01068, EC 4.1.2.13). Catalysed by fructose-bisphosphate aldolase, class II: BBCT_0052.
6. D-Fructose 1,6-bisphosphate => D-Fructose 6-phosphate. Reaction R00762.
7. D-Fructose 6-phosphate + D-Glyceraldehyde 3-phosphate <=> D-Erythrose 4-phosphate + D-Xylulose 5-phosphate (R01067, EC 2.2.1.1). Catalysed by transketolase: BBCT_0942.
8. D-Erythrose 4-phosphate + Glycerone phosphate => Sedoheptulose 1,7-bisphosphate. Sedoheptulose 1,7-bisphosphate <=> Glycerone phosphate + D-Erythrose 4-phosphate (R01829, EC 4.1.2.13). Catalysed by fructose-bisphosphate aldolase, class II: BBCT_0052.
9. From the product of step 7: D-Erythrose 4-phosphate + D-Fructose 6-phosphate => Sedoheptulose 7-phosphate + D-Glyceraldehyde 3-phosphate. Sedoheptulose 7-phosphate + D-Glyceraldehyde 3-phosphate <=> D-Erythrose 4-phosphate + D-Fructose 6-phosphate (R08575, EC 2.2.1.2). Catalysed by transaldolase: BBCT_0941.
10. From the product of step 8: Sedoheptulose 1,7-bisphosphate => Sedoheptulose 7-phosphate. Reaction R01845.
11. Sedoheptulose 7-phosphate + D-Glyceraldehyde 3-phosphate <=> D-Ribose 5-phosphate + D-Xylulose 5-phosphate (R01641, EC 2.2.1.1). Catalysed by transketolase: BBCT_0942.
12. D-Ribose 5-phosphate <=> D-Ribulose 5-phosphate (R01056, EC 5.3.1.6). Catalysed by ribose 5-phosphate isomerase A: BBCT_0347.
13. From the product of step 11: D-Xylulose 5-phosphate => D-Ribulose 5-phosphate. D-Ribulose 5-phosphate <=> D-Xylulose 5-phosphate (R01529, EC 5.1.3.1). Catalysed by ribulose-phosphate 3-epimerase: BBCT_0981.
14. D-Ribulose 5-phosphate => D-Ribulose 1,5-bisphosphate. Reaction R01523.

Further reactions:
- Phosphoenolpyruvate => Oxaloacetate. Orthophosphate + Oxaloacetate <=> H2O + Phosphoenolpyruvate + CO2 (R00345, EC 4.1.1.31). Catalysed by phosphoenolpyruvate carboxylase: BBCT_0015.
